AGORA 1.03 Clostridium viride DSM 6836: Lysine metabolism
Organism: Clostridium viride DSM 6836
9 reactions and 5 genes.

reaction | equation | compartment | EC | gene rule | PMID
26DAPLLAT: L,L-diaminopimelate aminotransferase | LL-2,6-Diaminoheptanedioate + 2-Oxoglutarate <=> L-glutamate(1-) + Water + proton + 2,3,4,5-Tetrahydrodipicolinate | cytosol | - | - | -
APTNAT: 5-aminopentanoate:2-oxoglutarate aminotransferase | 5-Aminopentanoate + 2-Oxoglutarate <=> L-glutamate(1-) + 5-Oxopentanoate | cytosol | 2.6.1.48 | - | -
DHDPRyr: Dihydrodipicolinate reductase (NADPH), reversible | 2,3-Dihydrodipicolinate + proton + Nicotinamide adenine dinucleotide phosphate - reduced <=> Nicotinamide adenine dinucleotide phosphate + 2,3,4,5-Tetrahydrodipicolinate | cytosol | - | - | -
ACCOALYS2: Lysine biosynthesis AAA pathway 2/AcetylCoA to Lysine | N2-Acetyl-L-aminoadipyl-delta-phosphate + Nicotinamide adenine dinucleotide phosphate - reduced => N2-Acetyl-L-aminoadipate semialdehyde + Nicotinamide adenine dinucleotide phosphate + hydrogenphosphate | cytosol | - | g.240353.CDS.36 | -
DAPE: diaminopimelate epimerase | LL-2,6-Diaminoheptanedioate <=> meso-2,6-Diaminoheptanedioate | cytosol | 5.1.1.7 | - | -
DAPDC: diaminopimelate decarboxylase | meso-2,6-Diaminoheptanedioate + proton => carbon dioxide + L-lysinium(1+) | cytosol | 4.1.1.20 | g.240353.CDS.14 | -
LYSAM: Lysine 2,3-aminomutase (EC 5.4.3.2) | L-lysinium(1+) <=> (3S)-3,6-Diaminohexanoate | cytosol | 5.4.3.2 | g.240353.CDS.1187 | -
LYSDC: lysine decarboxylase | proton + L-lysinium(1+) => 1,5-Diaminopentane + carbon dioxide | cytosol | 4.1.1.18 | g.240353.CDS.1802 or g.240353.CDS.638 | -
L2A6ODs: L-2-Amino-6-oxopimelate conversion to 2,3,4,5-Tetrahydrodipicolinate (spontaneous) | L-2-Amino-6-oxopimelate => Water + proton + 2,3,4,5-Tetrahydrodipicolinate | cytosol | - | unknown gene | -

Genes: g.240353.CDS.36, g.240353.CDS.14, g.240353.CDS.1187, g.240353.CDS.1802, g.240353.CDS.638